SRR9220450.asm1 (Gibbons-Lab/2021_microbiome_course_data): Xylan Metabolism
Organism: an organism or community that the file does not name
4 reactions and 1 gene.
The model file names no subsystems; reactions are grouped by the subsystem or pathway that their identifiers have in BiGG, VMH, KEGG or MetaCyc, so a group may be only a fragment of its pathway.

1. Alpha-glucuronidase, de-branching xylan
   H2O + Xylan (4 backbone units, 1 glcur side chain) ⇌ D-Glucuronate + Xylotetraose  (cytosol)

2. Exo-xylosidase
   3 H2O + Xylotetraose ⇌ 4 D-Xylose  (cytosol)
   Genes: k141_96_119

3. Exo-xylosidase
   2 H2O + Xylotriose ⇌ 3 D-Xylose  (cytosol)
   Genes: k141_96_119

4. Exo-xylosidase
   H2O + Xylobiose ⇌ 2 D-Xylose  (cytosol)
   Genes: k141_96_119